Taurine and hypotaurine metabolism in Enterococcus avium
Subsystem of 33945.8 (emmamglass/ProbioticsAndWomensHealth), a genome-scale metabolic model of Enterococcus avium. It holds 5 reactions and 12 genes.
The model file names no subsystems; reactions are grouped by the subsystem or pathway that their identifiers have in BiGG, VMH, KEGG or MetaCyc, so a group may be only a fragment of its pathway.
Identifiers like eav:EH197_15365 are KEGG genes, often of other species, which seem to stand in for this genome's matching genes.

reaction | equation | compartment | EC | gene rule | PMID
rxn34298_c: Acetyl-Coa:Phosphate Acetyltransferase | Phosphate + Acetyl-CoA ⇌ CoA + Acetylphosphate | cytosol | 2.3.1.8 | eav:EH197_15365 or eav:EH197_02965 or eav:EH197_12250 or rtg:NCTC13098_06494 | -
rxn34299_c: Acetate Kinase (Ec:2.7.2.1) | ATP + Acetate ⇌ ADP + Acetylphosphate | cytosol | 2.7.2.1, 2.7.2.15 | acom:CEW83_03290 or achr:C2U31_11105 or strn:SNAG_0246 or eav:EH197_11635 | -
rxn01784_c: 3-Sulfino-L-alanine carboxy-lyase | 3-Sulfinoalanine + H+ → Hypotaurine + CO2 | cytosol | 4.1.1.15, 4.1.1.29 | eav:EH197_09650 or eav:EH197_04065 or eav:EH197_22695 | -
rxn01231_c: 3-Sulfo-L-Alanine Carboxy-Lyase (Taurine-Forming) | H+ + L-Cysteate → CO2 + Taurine | cytosol | 4.1.1.-, 4.1.1.15, 4.1.1.29 | eav:EH197_09650 or eav:EH197_04065 or eav:EH197_22695 | -
rxn06025_c: (5-L-Glutamyl)-Peptide:Taurine 5-Glutamyltransferase | (5-L-Glutamyl)-peptide + Taurine ⇌ 5-Glutamyl-taurine + Peptide | cytosol | 2.3.2.2 | hpaz:K756_11830 | -